One subsystem of 2702.164 (emmamglass/bacterialvaginosis_interactions), a genome-scale metabolic model of Gardnerella vaginalis: 34 reactions and 35 genes.
The model file names no subsystems; reactions are grouped by the subsystem or pathway that their identifiers have in BiGG, VMH, KEGG or MetaCyc, so a group may be only a fragment of its pathway.
Identifiers like gvg:HMPREF0421_20757 are KEGG genes, often of other species, which seem to stand in for this genome's matching genes.

reaction | equation | compartment | EC | gene rule | PMID
CARBPSYN-RXN | L-Glutamine + H2CO3 + H2O + 2 ATP -> L-Glutamate + Carbamoylphosphate + 2 ADP + Phosphate + 2 H+ | cytosol | 6.3.5.5 | gvg:HMPREF0421_20757 or haxi:HAALTHF_04080n or gvg:HMPREF0421_20758 | -
ASPCARBTRANS-RXN | L-Aspartate + Carbamoylphosphate -> N-Carbamoyl-L-aspartate + Phosphate + H+ | cytosol | 2.1.3.2 | gvg:HMPREF0421_20748 | -
Dihydroorotase | H+ + N-Carbamoyl-L-aspartate <-> H2O + S-Dihydroorotate | cytosol | 3.5.2.3 | gvg:HMPREF0421_20749 | -
(S)-Dihydroorotate:Nad+ Oxidoreductase | S-Dihydroorotate + NAD <-> Orotate + NADH + H+ | cytosol | 1.3.1.14, 1.3.3.2 | gvg:HMPREF0421_20752 or tsu:Tresu_2513 | -
OPRT | PPi + H+ + Orotidylic acid <-> PRPP + Orotate | cytosol | 2.4.2.10 | gva:HMPREF0424_0921 or bla:BLA_0674 | -
UMP diphosphorylase | Uracil + PRPP -> PPi + H+ + UMP | cytosol | 2.4.2.9 | gvg:HMPREF0421_20089 | -
Ump Kinase | ATP + H+ + UMP <-> ADP + UDP | cytosol | 2.7.4.14, 2.7.4.22, 2.7.4.4 | oek:FFI11_013145 or gvg:HMPREF0421_20809 | -
Rxnqt-4150 | H2O + UMP -> Uridine + Phosphate | cytosol | 3.1.3.5 | bih:BIP78_1623 | -
Uridine:Phosphate Alpha-D-Ribosyltransferase | Phosphate + Uridine <-> Uracil + Ribose 1-phosphate | cytosol | 2.4.2.2, 2.4.2.3 | psyt:DSAG12_03462 | -
deoxyuridine:orthophosphate 2-deoxy-D-ribosyltransferase | Phosphate + Deoxyuridine <-> deoxyribose-1-phosphate + Uracil | cytosol | 2.4.2.1, 2.4.2.23, 2.4.2.3 | psyt:DSAG12_03462 | -
dUTP:uridine 5'-phosphotransferase | Uridine + dUTP <-> H+ + UMP + dUDP | cytosol | 2.7.1.48 | - | -
dTTP:uridine 5'-phosphotransferase | Uridine + TTP <-> H+ + UMP + dTDP | cytosol | 2.7.1.48 | - | -
Thymidylate Kinase | ATP + H+ + dTMP <-> dTDP + ADP | cytosol | 2.7.4.12, 2.7.4.13, 2.7.4.9 | gvh:HMPREF9231_1283 | -
ATP:dUMP phosphotransferase | ATP + H+ + dUMP <-> dUDP + ADP | cytosol | 2.7.4.4, 2.7.4.9 | gvh:HMPREF9231_1283 | -
2'-Deoxyuridine 5'-diphosphate:oxidized-thioredoxin | trdrd + UDP <-> trdox + H2O + dUDP | cytosol | 1.17.4.1 | jpo:G7058_09485 or gva:HMPREF0424_0176 or mev:Metev_0772 or gvh:HMPREF9231_0189 | -
2'-Deoxycytidine diphosphate:oxidized-thioredoxin 2'-oxidoreductase | CDP + trdrd <-> H2O + dCDP + trdox | cytosol | 1.17.4.1 | jpo:G7058_09485 or gva:HMPREF0424_0176 or mev:Metev_0772 or gvh:HMPREF9231_0189 | -
Cytidylate Kinase | dCMP + ATP + H+ <-> dCDP + ADP | cytosol | 2.7.4.14, 2.7.4.25 | oek:FFI11_013145 | -
Thioredoxin Reductase (Nadph) | NADPH + H+ + trdox <-> NADP + trdrd | cytosol | 1.6.4.5, 1.8.1.9 | cmr:Cycma_1744 or tsm:ASU32_13775 or psyh:D0S48_18060 or gvg:HMPREF0421_20118 | -
(S)-dihydroorotate:quinone oxidoreductase | Chinone + S-Dihydroorotate <-> Quinol + Orotate | cytosol | 1.3.5.2 | gvh:HMPREF9231_1161 | -
ODCase | Orotidylic acid + H+ -> UMP + CO2 | cytosol | 4.1.1.23 | gvg:HMPREF0421_20759 or gvg:HMPREF0421_20750 | -
Cytidylate Kinase | ATP + CMP + H+ <-> CDP + ADP | cytosol | 2.7.4.14, 2.7.4.25 | oek:FFI11_013145 | -
ATP:pseudouridine 5'-phosphotransferase | Pseudouridine + ATP <-> Pseudouridine 5'-phosphate + ADP + H+ | cytosol | 2.7.1.83 | gvg:HMPREF0421_21148 | -
Dctp Deaminase | dCTP + H2O + H+ <-> dUTP + NH3 | cytosol | 3.5.4.13 | gvh:HMPREF9231_0072 | -
Dutp Pyrophosphatase | H2O + dUTP -> PPi + 2 H+ + dUMP | cytosol | 3.6.1.19, 3.6.1.23 | gvh:HMPREF9231_1158 or gvg:HMPREF0421_20624 or cst:CLOST_0588 | -
5,10-Methylenetetrahydrofolate:dUMP C-methyltransferase | 5-10-Methylenetetrahydrofolate + dUMP -> dTMP + Dihydrofolate | cytosol | 2.1.1.45 | gvg:HMPREF0421_20547 | -
5'-nucleotidase (dTMP) | H2O + dTMP -> Thymidine + Phosphate | cytosol | 3.1.3.35, 3.1.3.5 | bih:BIP78_1623 | -
5'-Nucleotidase (Dump) | H2O + dUMP -> Deoxyuridine + Phosphate | cytosol | 3.1.3.5 | bih:BIP78_1623 | -
P1,P4-Bis(5'-Uridyl)-Tetraphosphate Uridylohydrolase | UppppU + H2O -> UTP + H+ + UMP | cytosol | 3.6.1.17 | pas:Pars_2202 | -
CTP aminohydrolase | CTP + H2O + H+ <-> UTP + NH3 | cytosol | 3.5.4.13 | gvh:HMPREF9231_0072 | -
CTP synthase | H2O + ATP + L-Glutamine + UTP -> ADP + Phosphate + L-Glutamate + CTP + 2 H+ | cytosol | 6.3.4.2 | gvg:HMPREF0421_21084 | -
Utp:Ammonia Ligase (Adp-Forming) | ATP + NH3 + UTP -> ADP + Phosphate + CTP + 2 H+ | cytosol | 6.3.4.2 | gvg:HMPREF0421_21084 | -
Cytidine-5'-Monophosphate Phosphoribohydrolase | H2O + CMP <-> Cytosine + alpha-D-Ribose 5-phosphate | cytosol | 3.2.2.10 | prag:EKN56_03970 | -
5'-Nucleotidase (Dcmp) | H2O + dCMP -> Deoxycytidine + Phosphate | cytosol | 3.1.3.-, 3.1.3.5 | bih:BIP78_1623 | -
Cytidine-5'-Monophosphate Phosphohydrolase | H2O + CMP -> Cytidine + Phosphate | cytosol | 3.1.3.5, 3.1.3.91 | bih:BIP78_1623 | -

Subsystem: Pyrimidine metabolism